Salmonella typhimurium LT2 SEED model (ModelSEED/ProjectNotebooks): Methionine Biosynthesis
Organism: Salmonella enterica subsp. enterica serovar Typhimurium str. LT2
17 reactions and 15 genes.

- NAD + 5-Methyltetrahydrofolate <=> NADH + H+ + 5-10-Methylenetetrahydrofolate in the cytosol. 5-methyltetrahydrofolate:NAD+ oxidoreductase (EC 1.5.1.20), encoded by peg.3959.
- NADP + 5-Methyltetrahydrofolate <=> NADPH + H+ + 5-10-Methylenetetrahydrofolate in the cytosol. 5-methyltetrahydrofolate:NADP+ oxidoreductase (EC 1.5.1.20), encoded by peg.3959.
- NADP + L-Homoserine <=> NADPH + H+ + L-Aspartate4-semialdehyde in the cytosol. L-Homoserine:NADP+ oxidoreductase (EC 1.1.1.3), encoded by peg.2 or peg.3955.
- Acetyl-CoA + L-Serine => CoA + O-Acetyl-L-serine in the cytosol. serine O-acetyltransferase (EC 2.3.1.30), encoded by peg.3575.
- H2S + O-Acetyl-L-serine => Acetate + H+ + L-Cysteine in the cytosol. O3-Acetyl-L-serine acetate-lyase (adding hydrogen sulfide) (EC 2.5.1.47), encoded by peg.2346.
- L-Cysteine + O-Acetyl-L-homoserine <=> Acetate + H+ + Cystathionine in the cytosol. O-Acetyl-L-homoserine succinate-lyase (adding cysteine) (EC 2.5.1.49), encoded by peg.3502 or peg.3954.
- H2S2O3 + O-Acetyl-L-serine + trdrd <=> Acetate + Sulfite + L-Cysteine + trdox in the cytosol. cysteine synthase (Thiosulfate) (EC 4.2.99.8), encoded by peg.2346.
- Succinate + H+ + Cystathionine <=> L-Cysteine + O-Succinyl-L-homoserine in the cytosol. O-Succinyl-L-homoserine succinate-lyase (adding cysteine) (EC 2.5.1.48), encoded by peg.3502 or peg.3954.
- H2O + O-Succinyl-L-homoserine => NH3 + Succinate + H+ + 2-Oxobutyrate in the cytosol. O-Succinyl-L-homoserine succinate-lyase (adding cysteine) (EC 2.5.1.48), encoded by peg.3502 or peg.3954.
- H2O + Cystathionine => NH3 + Pyruvate + Homocysteine in the cytosol. Cystathionine L-homocysteine-lyase (deaminating) (EC 4.4.1.8), encoded by peg.3052.
- Homocysteine + 5-Methyltetrahydropteroyltri-L-glutamate <=> L-Methionine + Tetrahydropteroyltri-L-glutamate in the cytosol. 5-Methyltetrahydropteroyltri-L-glutamate:L-homocysteine (EC 2.1.1.14), encoded by peg.3824.
- H2O + ATP + L-Methionine => Phosphate + PPi + S-Adenosyl-L-methionine in the cytosol. ATP:L-methione S-adenosyltransferase (EC 2.5.1.6), encoded by peg.2982.
- Homocysteine + 5-Methyltetrahydrofolate <=> L-Methionine + Tetrahydrofolate in the cytosol. 5-Methyltetrahydrofolate:L-homocysteine S-methyltransferase (EC 2.1.1.13), encoded by peg.4026.
- S-Ribosylhomocysteine <=> Homocysteine + 4-5-dihydroxy-2-3-pentanedione in the cytosol. S-(5-deoxy-D-ribos-5-yl)-L-homocysteine homocysteine-lyase (EC 4.4.1.21), encoded by peg.2720.
- ATP + L-Homoserine <=> ADP + O-Phospho-L-homoserine in the cytosol. ATP:L-homoserine O-phosphotransferase (EC 2.7.1.39), encoded by peg.3.
- H2O + S-Adenosyl-homocysteine <=> Adenine + S-Ribosylhomocysteine in the cytosol. S-Adenosyl-L-homocysteine homocysteinylribohydrolase (EC 3.2.2.9), encoded by peg.205.
- Succinyl-CoA + L-Homoserine => CoA + O-Succinyl-L-homoserine in the cytosol. Succinyl-CoA:L-homoserine O-succinyltransferase (EC 2.3.1.46), encoded by peg.4020.